Clostridium bartlettii DSM 16795 (cgj-tang/MAMBO_MCMC_run), a genome-scale metabolic model of Intestinibacter bartlettii DSM 16795: subsystems with one or two reactions
The model file names no subsystems; reactions are grouped by the subsystem or pathway that their identifiers have in BiGG, VMH, KEGG or MetaCyc, so a group may be only a fragment of its pathway.

- H2O + Salicin 6-phosphate → 2-(Hydroxymethyl)phenol + beta-D-glucose 6-phosphate in the cytosol. Salicin 6 phosphate glucohydrolase (EC 3.2.1.86), encoded by 0000000.0.peg.330.
- H+ + pyruvate + Thiamine diphosphate → CO2 + Hydroxy ethyl Thiamin diphosphate in the cytosol. pyruvatethiamin diphosphate acetaldehydetransferase (EC 2.2.1.6), encoded by (445973.7.peg.1548 or 445973.7.peg.825) and 445973.7.peg.826.
Subsystem: Energy Production and Conversion

- 4-Aminobutanal + H2O + NADP+ ⇌ 4-Aminobutanoate + 2 H+ + NADPH in the cytosol. 4-Aminobutyraldehyde:nad[c]+ oxidoreductase (EC 1.2.1.3), encoded by 0000000.0.peg.2543.
- L-glutamate(1-) + 3-oxopropanoate → 2-Oxoglutarate + beta-alanine in the cytosol. 3-Aminopropanoate:2-oxoglutarate aminotransferase, irreversible (EC 2.6.1.19, 2.6.1.55), no gene assigned.
Subsystem: beta-Alanine metabolism

- trans-Aconitate + S-Adenosyl-L-methionine → E-3-carboxy-2-pentenedioate 6-methyl ester + S-Adenosyl-L-homocysteine in the cytosol. Trans-aconitate methyltransferase (EC 2.1.1.144), encoded by 0000000.0.peg.262.
Subsystem: Alternate Carbon

- N,N-diacetylchitobiose + H2O ⇌ 2 N-acetyl-D-glucosamine in the cytosol. Hexosaminidase (EC 3.2.1.52), encoded by 0000000.0.peg.139 or 0000000.0.peg.323.
- UDP-N-acetyl-alpha-D-glucosamine(2-) ⇌ UDP-N-acetyl-D-galactosamine(2-) in the cytosol. UDP-N-acetylglucosamine 4-epimerase (EC 5.1.3.7), encoded by 0000000.0.peg.2219.
Subsystem: Aminosugars metabolism

- N-Acetyl-D-muramoyl-L-alanine + H2O → N-Acetyl-D-muramoate + L-alanine in the cytosol. N-acetylmuramoyl-L-alanine amidase (EC 3.5.1.28), encoded by 0000000.0.peg.2553.
- ATP + Ammonium + Undecaprenyl-diphospho-N-acetylmuramoyl-(N-acetylglucosamine)-L-ala-D-glu-meso-2,6-diaminopimeloyl-D-ala-D-ala → ADP + H+ + phosphate + Undecaprenyl-diphospho-N-acetylmuramoyl-(N-acetylglucosamine)-L-alanyl-D-glutaminyl-meso-2,6-diaminopimeloyl-D-alanyl-D-alanine in the cytosol. glutamine synthetase (uaagmda) (EC 6.3.1.2), encoded by 0000000.0.peg.1951.
Subsystem: Peptidoglycan biosynthesis

- 2-Amino-3-oxo-4-phosphonooxybutyrate + H+ → 3-Amino-2-oxopropyl phosphate + CO2 in the cytosol. 4-hydroxythreonine-4-phosphate dehydrogenase (EC 1.1.1.262), no gene assigned.
Subsystem: Vitamin B6 metabolism

- ADP [cytosol] + 4 H+ [extracellular] + phosphate [cytosol] → ATP [cytosol] + H2O [cytosol] + 3 H+ [cytosol]. ATP synthase (four protons for one ATP) (EC 3.6.3.14), encoded by 0000000.0.peg.2409 and 0000000.0.peg.2410 and 0000000.0.peg.2411 and 0000000.0.peg.2412 and 0000000.0.peg.2413 and 0000000.0.peg.2414 and 0000000.0.peg.2415.
Subsystem: Respiration

- Biotinyl-5'-AMP + Diphosphate → ATP + Biotin + H+ in the cytosol. biotin-[acetyl-CoA-carboxylase] ligase, irreversible (EC 6.2.1.11, 6.3.4.9, 6.3.4.10, 6.3.4.11, 6.3.4.15), encoded by 0000000.0.peg.206.
- Holocarboxylase (biotin covalent bound to Lys residue of apoC) + ATP + Bicarbonate → ADP + Carboxybiotin-carboxyl-carrier protein + H+ + phosphate in the cytosol. biotin-carboxyl-carrier-protein:carbon-dioxide ligase (ADP-forming), encoded by 0000000.0.peg.206 and 0000000.0.peg.849 and 0000000.0.peg.851.
Subsystem: Biotin metabolism

- cellobiose [extracellular] + Phosphoenolpyruvate [cytosol] → 6-Phospho-beta-D-glucosyl-(1,4)-D-glucose [cytosol] + pyruvate [cytosol]. cellobiose transport via PEPPyr PTS, encoded by 0000000.0.peg.570 and 0000000.0.peg.573 and 0000000.0.peg.574.
Subsystem: Transport, Inner Membrane

- dCMP + H2O + H+ ⇌ dUMP + Ammonium in the cytosol. dCMP deaminase (EC 3.5.4.12), encoded by 0000000.0.peg.1868.
- ITP(3-) + Uridine → H+ + IDP(3-) + UMP in the cytosol. Uridine kinase (ITP:Uridine) (EC 3.2.1.18), encoded by 0000000.0.peg.1221 or 0000000.0.peg.260.
Subsystem: Pyrimidine metabolism

- Dihydroneopterin → 2-Amino-4-hydroxy-6-hydroxymethyl-7,8-dihydropteridine + glycolaldehyde in the cytosol. dihydroneopterin aldolase (EC 4.1.2.25), encoded by 0000000.0.peg.1814.
- 2-Amino-4-hydroxy-6-hydroxymethyl-7,8-dihydropteridine + 4-Aminobenzoate → Dihydropteroate + H2O in the cytosol. dihydropteroate synthase (EC 2.5.1.15), encoded by 0000000.0.peg.1815.
Subsystem: Folate biosynthesis

- GTP + 3 H2O → 2,5-Diamino-6-hydroxy-4-(5-phosphoribosylamino)-pyrimidine + Formate + 2 H+ + Diphosphate in the cytosol. GTP cyclohydrolase II (EC 3.5.4.25), encoded by 0000000.0.peg.814.
- 2,5-Diamino-6-hydroxy-4-(5-phosphoribosylamino)-pyrimidine + H2O + H+ → 5-Amino-6-(5-phosphoribosylamino)uracil + Ammonium in the cytosol. diaminohydroxyphosphoribosylaminopyrimidine deaminase (EC 3.5.4.26), encoded by 0000000.0.peg.816.
Subsystem: Riboflavin metabolism

- D-Fructose 1-phosphate ⇌ Dihydroxyacetone phosphate + D-Glyceraldehyde in the cytosol. D-Fructose 1-phosphate D-glyceraldehyde-3-phosphate-lyase (EC 4.1.2.13), encoded by 0000000.0.peg.1259 or 0000000.0.peg.2519.
Subsystem: Fructose and mannose metabolism

- Formate + NAD+ → CO2 + NADH in the cytosol. formate dehydrogenase (EC 1.2.1.2), encoded by 0000000.0.peg.564 or 0000000.0.peg.911.
Subsystem: Methane metabolism

- Farnesyl diphosphate + Isopentenyl diphosphate → 2-trans,6-trans,10-trans-geranylgeranyl diphosphate(3-) + Diphosphate in the cytosol. farnesyltranstransferase (EC 2.5.1.29), encoded by 0000000.0.peg.295.
Subsystem: Cholesterol metabolism

- Fumarate + H2O ⇌ (S)-malate(2-) in the cytosol. fumarase (EC 4.2.1.2), encoded by 445973.7.peg.955 or 445973.7.peg.956.
Subsystem: Citric Acid Cycle

- D-Glucose 1-phosphate + H+ + UTP ⇌ Diphosphate + UDPglucose in the cytosol. UTP-glucose-1-phosphate uridylyltransferase (EC 2.7.7.9), encoded by 0000000.0.peg.2397.
Subsystem: Galactose metabolism

- ATP + Glycine + 5-Phospho-beta-D-ribosylamine → ADP + N1-(5-Phospho-D-ribosyl)glycinamide + H+ + phosphate in the cytosol. phosphoribosylglycinamide synthetase (EC 6.3.4.13), encoded by 445973.7.peg.549.
- 10-Formyltetrahydrofolate + N1-(5-Phospho-D-ribosyl)glycinamide → N2-Formyl-N1-(5-phospho-D-ribosyl)glycinamide + H+ + 5,6,7,8-Tetrahydrofolate in the cytosol. phosphoribosylglycinamide formyltransferase, irreversible (EC 2.1.2.2), encoded by 445973.7.peg.550.
Subsystem: Purine synthesis

- S-Aminomethyldihydrolipoylprotein + 5,6,7,8-Tetrahydrofolate → Dihydrolipolprotein + 5,10-Methylenetetrahydrofolate + Ammonium in the cytosol. glycine cleavage complex (EC 2.1.2.10), encoded by 0000000.0.peg.1158.
Subsystem: One carbon pool by folate

- ADP alpha-D-glucoside(2-) + glycogen(n-1) ⇌ ADP + Glycogen in the cytosol. Glycogen synthase ADPGlc (EC 2.4.1.21), encoded by 0000000.0.peg.2332.
Subsystem: Glycogen and sucrose metabolism

- 2 glyoxylate + H+ → 2-Hydroxy-3-oxopropanoate + CO2 in the cytosol. glyoxalate carboligase (EC 4.1.1.47), no gene assigned.
Subsystem: Glyoxylate Metabolism

- Glycylphenylalanine + H2O ⇌ Glycine + L-phenylalanine in the cytosol. hydrolysis of glycylphenylalanine (EC 3.4.11.2, 3.4.13), encoded by 0000000.0.peg.114 or 0000000.0.peg.1181 or 0000000.0.peg.1593 or 0000000.0.peg.1875.
Subsystem: Alternate Carbon and Nitrogen source, Dipeptide Metabolism

- all-trans-Hexaprenyl diphosphate + Isopentenyl diphosphate → all-trans-Heptaprenyl diphosphate + Diphosphate in the cytosol. trans-hexaprenyltranstransferase (EC 2.5.1.30), encoded by 0000000.0.peg.295.
Subsystem: Teichoic acid biosynthesis

- 2-Oxoglutarate + L-Histidinol phosphate ⇌ L-glutamate(1-) + 3-(Imidazol-4-yl)-2-oxopropyl phosphate in the cytosol. Histidinol-phosphate aminotransferase (EC 2.6.1.9), encoded by 445973.7.peg.1531.
Subsystem: Amino acids and related molecules

- Isocitrate + NAD+ ⇌ 2-Oxoglutarate + CO2 + NADH in the cytosol. isocitrate dehydrogenase NAD (EC 1.1.1.41), encoded by 445973.7.peg.1832.
Subsystem: Citrate cycle (TCA cycle)

- H+ [extracellular] + potassium [cytosol] ⇌ H+ [cytosol] + potassium [extracellular]. potassium proton antiporter, encoded by (0000000.0.peg.1194 and 0000000.0.peg.1195) or (0000000.0.peg.821 and 0000000.0.peg.822).
Subsystem: Channel-type facilitator

- L-Arogenate + Oxaloacetate ⇌ L-aspartate(1-) + Prephenate in the cytosol. L-arogenate:2-oxoglutarate aminotransferase (EC 2.6.1.57), encoded by 445973.7.peg.2005 or 445973.7.peg.2722.
- ATP + CoA + phenylacetate ⇌ AMP + phenylacetyl-CoA(4-) + Diphosphate in the cytosol. phenylacetate-CoA ligase (EC 6.2.1.30), no gene assigned.
Subsystem: Phenylalanine metabolism

- L-Arogenate + NAD+ ⇌ CO2 + NADH + L-tyrosine in the cytosol. Arogenate dehydrogenase (NAD+) (EC 1.3.1.43), encoded by 445973.7.peg.790.
- 4-hydroxyphenylacetate + ATP + CoA ⇌ AMP + 4-Hydroxyphenylacetyl-CoA + Diphosphate in the cytosol. phenylacetate-CoA ligase (hydroxyphenylacetate) (EC 6.2.1.-), no gene assigned.
Subsystem: Tyrosine metabolism

- (S)-malate(2-) + NAD+ → CO2 + NADH + pyruvate in the cytosol. malic enzyme (NAD) (EC 1.1.1.38), encoded by 0000000.0.peg.954.
- H2O + Diphosphate → H+ + 2 phosphate in the cytosol. inorganic diphosphatase (EC 3.6.1.1), encoded by 0000000.0.peg.1270.
Subsystem: Anaplerotic Reactions

- acetaldehyde + CO2 → H+ + 3-oxopropanoate in the cytosol. 3-oxopropanoate synthase (EC 4.1.1.-), no gene assigned.
Subsystem: Chloroalkane and chloroalkene degradation

- dTTP + NAD+ → dTDP + H+ + NADP+ in the cytosol. NAD kinase (dTTP) (EC 2.7.1.23), encoded by 0000000.0.peg.726.
Subsystem: Nucleotides and nucleic acids

- H+ + Nicotinate + 5-Phospho-alpha-D-ribose 1-diphosphate → Nicotinate D-ribonucleotide + Diphosphate in the cytosol. NAPRTase (EC 6.3.4.21), encoded by 0000000.0.peg.2362.
Subsystem: Nicotinate and nicotinamide metabolism

- ATP + IDP(3-) ⇌ ADP + ITP(3-) in the cytosol. nucleoside-diphosphate kinase (ATP:IDP) (EC 2.7.4.6), no gene assigned.
Subsystem: Purine metabolism

- 2-Methylnaphthalene + Fumarate → Naphthyl-2-methyl-succinic acid in the cytosol. Spore photoproduct lyase (EC 4.1.99.-), encoded by 0000000.0.peg.475.
Subsystem: Naphthalene degradation

- 2-Oxobutanoate + CoA + NAD+ → CO2 + NADH + Propanoyl-CoA in the cytosol. 2-Oxobutanoate dehydrogenase, cytosolic (EC 1.2.7.2), no gene assigned.
Subsystem: Glycine, serine and threonine metabolism

- ATP + Bicarbonate + pyruvate → ADP + H+ + Oxaloacetate + phosphate in the cytosol. pyruvate carboxylase (EC 6.4.1.1), encoded by 0000000.0.peg.144.
Subsystem: TCA cycle

- H+ + Precorrin 8 → Hydrogenobyrinate in the cytosol. precorrin-8X methylmutase (EC 5.4.1.2), encoded by 0000000.0.peg.1311.
Subsystem: Cofactor biosynthesis: Vitamin B12

- H+ + lipoamide + pyruvate → S-Acetyldihydrolipoamide + CO2 in the cytosol. pyruvate dehydrogenase (lipoamide) (EC 1.2.4.1), no gene assigned.
- S-Acetyldihydrolipoamide + CoA ⇌ Acetyl-CoA + dihydrolipoamide in the cytosol. pyruvate dehydrogenase (dihydrolipoamide) reversible (EC 2.3.1.12), no gene assigned.
Subsystem: Gluconeogenesis

- ATP + phosphate + pyruvate → AMP + H+ + Phosphoenolpyruvate + Diphosphate in the cytosol. Pyruvate,phosphate dikinase. (EC 2.7.9.1), encoded by 0000000.0.peg.2562.
Subsystem: Central Metabolism

- D-4'-Phosphopantothenate + ATP + L-cysteine → N-((R)-4-Phosphopantothenoyl)-L-cysteine + AMP + H+ + Diphosphate in the cytosol. phosphopantothenate-cysteine ligase (EC 3.1.3.4), encoded by 0000000.0.peg.1340.
Subsystem: CoA Biosynthesis

- cytosine + alpha-D-Ribose 1-phosphate ⇌ Cytidine + phosphate in the cytosol. pyrimidine nucleoside phosphorylase cytosine (EC 2.4.2.2), encoded by 0000000.0.peg.595.
- H2O + P1,P4-Bis(5-uridyl) tetraphosphate; UppppU ⇌ 2 H+ + UMP + UTP in the cytosol. P1,P4-Bis(5-nucleosyl)-tetraphosphate nucleotidohydrolase (EC 3.6.1.17), encoded by 0000000.0.peg.251 or 0000000.0.peg.2580.
Subsystem: Pyrimidine catabolism

- H2O + Raffinose → D-Fructose + Melibiose in the cytosol. raffinose hydrolyzing enzyme (EC 3.2.1.26), encoded by (0000000.0.peg.135 and 0000000.0.peg.136) or 0000000.0.peg.1825.
Subsystem: Raffinose Metabolism

- L-Ribulose 5-phosphate ⇌ L-Xylulose 5-phosphate in the cytosol. L-ribulose-5-phosphate 3-epimerase (EC 5.1.3.22, 5.-.-.-), encoded by 445973.7.peg.1330.
Subsystem: Pentose and glucuronate interconversions

- ATP + Lipoate ⇌ lipoyl-AMP(1-) + Diphosphate in the cytosol. RE1944 (EC 2.3.1.65), encoded by 0000000.0.peg.1675.
Subsystem: LIPOATE METABOLISM

- Isochorismate → pyruvate + Salicylic acid, o-Hydroxybenzoic acid in the cytosol. Isochorismate pyruvate-lyase (salicylate-forming) (EC 4.1.99.-), encoded by 0000000.0.peg.475.
Subsystem: Biosynthesis of siderophore group nonribosomal peptides

- Phosphoenolpyruvate [cytosol] + D-glucitol [extracellular] → pyruvate [cytosol] + D-Sorbitol 6-phosphate [cytosol]. D sorbitol transport via PEPPyr PTS, encoded by (0000000.0.peg.156 and 0000000.0.peg.157 and 0000000.0.peg.158 and 0000000.0.peg.2232) or (0000000.0.peg.2232 and 0000000.0.peg.885 and 0000000.0.peg.886 and 0000000.0.peg.887).
Subsystem: PEP-dependent transporter

- ATP + H2O + Selenide → AMP + phosphate + Selenophosphate in the cytosol. Selenophosphate synthase (EC 2.7.9.3), encoded by 0000000.0.peg.244.
Subsystem: Selenoamino acid metabolism

- 2 H+ + 2 superoxide → Hydrogen peroxide + O2 in the cytosol. superoxide dismutase (EC 1.15.1.1), encoded by 0000000.0.peg.1348.
Subsystem: ROS Detoxification

- pyruvate + L-serine ⇌ L-alanine + 3-hydroxypyruvate in the cytosol. serine-pyruvate aminotransferase (EC 2.6.1.51), encoded by 0000000.0.peg.977.
Subsystem: Alanine, aspartate and glutamate metabolism

- Hydrogen peroxide + Reduced thioredoxin → 2 H2O + Oxidized thioredoxin in the cytosol. hydrogen peroxide reductase (thioredoxin) (EC 1.11.1.7), encoded by 0000000.0.peg.1684 or 0000000.0.peg.2506.
Subsystem: Cofactor and Prosthetic Group Metabolism

- H+ + NADPH + Oxidized thioredoxin ⇌ NADP+ + Reduced thioredoxin in the cytosol. Thioredoxin reductase (EC 1.8.1.9), encoded by 0000000.0.peg.1685 or 0000000.0.peg.2507 or 0000000.0.peg.2536.
Subsystem: Sulfur metabolism

- Phosphoenolpyruvate + UDP-N-acetyl-alpha-D-glucosamine(2-) ⇌ phosphate + UDP-N-acetyl-3-O-(1-carboxyvinyl)-D-glucosamine in the cytosol. UDP-N-acetylglucosamine 1-carboxyvinyltransferase (EC 2.5.1.7), encoded by 0000000.0.peg.677.
Subsystem: Aminosugar metabolism